43142 (SBRG/Pseudomonas_putida_GEMs): Murein Biosynthesis
Organism: an organism or community that the file does not name
15 reactions and 11 genes.
The model file names no subsystems; reactions are grouped by the subsystem or pathway that their identifiers have in BiGG, VMH, KEGG or MetaCyc, so a group may be only a fragment of its pathway.

- 2 Undecaprenyl-diphospho-N-acetylmuramoyl-(N-acetylglucosamine)-L-ala-D-glu-meso-2,6-diaminopimeloyl-D-ala-D-ala [cytosol] -> 2 H+ [cytosol] + Two linked disacharide pentapeptide murein units (uncrosslinked, middle of chain) [compartment p] + 2 Undecaprenyl diphosphate [cytosol]. murein polymerizing transglycosylase, encoded by (PP_0572 and PP_1336 and PP_0601) or (PP_4683 and PP_1336 and PP_0601) or (PP_5084 and PP_1336 and PP_0601) or (PP_5107 and PP_1336 and PP_0601).
- Two linked disacharide pentapeptide murein units (uncrosslinked, middle of chain) -> D-Alanine + Two disacharide linked murein units, pentapeptide crosslinked tetrapeptide (A2pm->D-ala) (middle of chain) in the compartment p. murein crosslinking transpeptidase 1A A2pm D ala periplasm, encoded by PP_5084 or PP_4683 or PP_3741 or PP_4807 or PP_1331.
- H2O + Two disacharide linked murein units, pentapeptide crosslinked tetrapeptide (A2pm->D-ala) (middle of chain) -> D-Alanine + Two disacharide linked murein units, tetrapeptide corsslinked tetrapeptide (A2pm->D-ala) (middle of chain) in the compartment p. murein D D carboxypeptidase murein5px4p periplasm (EC 3.4.16.4), encoded by PP_4803 or PP_2098.
- H2O + Two disacharide linked murein units, pentapeptide crosslinked tetrapeptide (A2pm->D-ala) (middle of chain) -> D-Alanyl-D-alanine + Two disacharide linked murein units, tripeptide crosslinked tetrapeptide (A2pm->D-ala) (middle of chain) in the compartment p. murein L D carboxypeptidase murein5px4p periplasm (EC 3.4.17.13), no gene assigned.
- Two linked disacharide pentapeptide murein units (uncrosslinked, middle of chain) -> D-Alanyl-D-alanine + Two disacharide linked murein units, pentapeptide corsslinked tripeptide (A2pm->A2pm) (middle of chain) in the compartment p. murein crosslinking transpeptidase 1B A2pm A2pm periplasm, encoded by PP_5084 or PP_4683.
- H2O + Two disacharide linked murein units, pentapeptide corsslinked tripeptide (A2pm->A2pm) (middle of chain) -> D-Alanyl-D-alanine + Two disacharide linked murein units, tripeptide crosslinked tripeptide (A2pm->A2pm) (middle of chain) in the compartment p. murein L D carboxypeptidase murein5px3p periplasm (EC 3.4.17.13), no gene assigned.
- H2O + Two linked disacharide pentapeptide murein units (uncrosslinked, middle of chain) -> D-Alanine + Two linked disacharide pentapeptide and tetrapeptide murein units (uncrosslinked, middle of chain) in the compartment p. murein D D carboxypeptidase murein5p5p periplasm (EC 3.4.16.4), encoded by PP_2098 or PP_4803.
- H2O + Two linked disacharide pentapeptide and tetrapeptide murein units (uncrosslinked, middle of chain) -> D-Alanine + Two linked disacharide tetrapeptide murein units (uncrosslinked, middle of chain) in the compartment p. murein D D carboxypeptidase murein5p4p periplasm (EC 3.4.16.4), encoded by PP_4803 or PP_2098.
- H2O + Two linked disacharide tetrapeptide murein units (uncrosslinked, middle of chain) -> D-Alanine + Two linked disacharide tetrapeptide and tripeptide murein units (uncrosslinked, middle of chain) in the compartment p. murein L D carboxypeptidase murein4p4p periplasm (EC 3.4.17.13), no gene assigned.
- H2O + Two linked disacharide tetrapeptide and tripeptide murein units (uncrosslinked, middle of chain) -> D-Alanine + Two linked disacharide tripeptide murein units (uncrosslinked, middle of chain) in the compartment p. murein L D carboxypeptidase murein4p3p periplasm (EC 3.4.17.13), no gene assigned.
- H2O + Two linked disacharide pentapeptide murein units (uncrosslinked, middle of chain) -> D-Alanyl-D-alanine + Two linked disacharide pentapeptide and tripeptide murein units (uncrosslinked, middle of chain) in the compartment p. murein L D carboxypeptidase murein5p5p periplasm (EC 3.4.17.13), no gene assigned.
- H2O + Two linked disacharide pentapeptide and tripeptide murein units (uncrosslinked, middle of chain) -> D-Alanine + Two linked disacharide tetrapeptide and tripeptide murein units (uncrosslinked, middle of chain) in the compartment p. murein D D carboxypeptidase murein5p3p periplasm (EC 3.4.16.4), encoded by PP_2098 or PP_4803.
- Two linked disacharide pentapeptide murein units (uncrosslinked, middle of chain) [compartment p] + Undecaprenyl-diphospho-N-acetylmuramoyl-(N-acetylglucosamine)-L-ala-D-glu-meso-2,6-diaminopimeloyl-D-ala-D-ala [cytosol] -> H+ [cytosol] + Three linked disacharide pentapeptide murein units (uncrosslinked, middle of chain) [compartment p] + Undecaprenyl diphosphate [cytosol]. murein polymerizing transglycosylase 2 three linked units, encoded by (PP_0572 and PP_1336 and PP_0601) or (PP_4683 and PP_1336 and PP_0601) or (PP_5084 and PP_1336 and PP_0601) or (PP_5107 and PP_1336 and PP_0601).
- Three linked disacharide pentapeptide murein units (uncrosslinked, middle of chain) -> 2 D-Alanine + Three disacharide linked murein units (pentapeptide crosslinked tetrapeptide (A2pm->D-ala) tetrapeptide corsslinked tetrapeptide (A2pm->D-ala)) (middle of chain) in the compartment p. murein crosslinking transpeptidase 1A A2pm D ala periplasm, encoded by PP_1331 or PP_5084 or PP_3741 or PP_4683.
- H2O + Three disacharide linked murein units (pentapeptide crosslinked tetrapeptide (A2pm->D-ala) tetrapeptide corsslinked tetrapeptide (A2pm->D-ala)) (middle of chain) -> D-Alanine + Three disacharide linked murein units (tetrapeptide crosslinked tetrapeptide (A2pm->D-ala) & tetrapeptide corsslinked tetrapeptide (A2pm->D-ala)) (middle of chain) in the compartment p. murein D D carboxypeptidase murein5px4px4p periplasm (EC 3.4.16.4), encoded by PP_2098 or PP_4803.

Genes: PP_5084, PP_4683, PP_3741, PP_4807, PP_1331, PP_4803, PP_2098, PP_0572, PP_1336, PP_0601, PP_5107